Path2Models BMID000000141519: Porphyrin and chlorophyll metabolism
Organism: Escherichia coli O103:H2 (strain 12009 / EHEC)
35 reactions and 42 genes.
The model assigns no subsystems; reactions are grouped by the KEGG pathway of their KEGG reaction, so a group may be only a fragment of its pathway. Arrows are two-way because the pipeline did not curate directions.

- bis(beta-glucosyluronate)bilirubin + 2 H2O + 3 AH2 ⇌ 2 D-glucopyranuronate + 3 an oxidized electron acceptor + D-Urobilinogen in the intracellular. Bilirubin beta-diglucuronide glucuronosohydrolase (EC 1.-.-.-, 3.2.1.31), encoded by ECO103_1757.
- H2O + heme b + Farnesyl diphosphate ⇌ diphosphate(3-) + ferroheme o in the intracellular. protoheme IX farnesyltransferase (EC 2.5.1.-), encoded by ECO103_0405 or MetaCyc_GJA9_415_MONOMER.
- ATP + L-glutamate + tRNA(Glu) ⇌ diphosphate(3-) + AMP + L-glutamyl-tRNA(Glu) in the intracellular. L-glutamate:tRNA(Glu) ligase (AMP-forming) (EC 6.1.1.17, 6.1.1.24), encoded by ECO103_2922 or MetaCyc_GJA9_697_MONOMER or MetaCyc_GJA9_3015_MONOMER.
- H(+) + NADPH + L-glutamyl-tRNA(Glu) ⇌ (S)-4-amino-5-oxopentanoic acid zwitterion + NADP(+) + tRNA(Glu) in the intracellular. L-glutamate-semialdehyde: NADP+ oxidoreductase(L-glutamyl-tRNA(Glu)-forming) (EC 1.2.1.70), encoded by ECO103_1312 or MetaCyc_GJA9_1349_MONOMER.
- 5-aminolevulinate ⇌ (S)-4-amino-5-oxopentanoic acid zwitterion in the intracellular. (S)-4-Amino-5-oxopentanoate 4,5-aminomutase (EC 5.4.3.8), encoded by ECO103_0154 or MetaCyc_GJA9_155_MONOMER.
- H(+) + GTP + adenosylcobinamide phosphate(1-) ⇌ diphosphate(3-) + adenosylcobinamide-GDP in the intracellular. R05222 (EC 2.7.7.62), encoded by ECO103_2454 or MetaCyc_GJA9_2535_MONOMER.
- H(+) + GMP(3-) + adenosylcobalamin ⇌ adenosylcobinamide-GDP + alpha-ribazole in the intracellular. R05223 (EC 2.7.8.26), encoded by ECO103_2453 or MetaCyc_GJA9_2534_MONOMER.
- alpha-ribazole + phosphate ⇌ alpha-ribazole 5'-phosphate(2-) + H2O in the intracellular. R04594 (EC 3.1.3.73), encoded by ECO103_0645 or MetaCyc_GJA9_658_MONOMER.
- H(+) + alpha-ribazole 5'-phosphate(2-) + nicotinate ⇌ 5,6-dimethylbenzimidazole + nicotinate beta-D-ribonucleotide in the intracellular. Nicotinate-nucleotide:dimethylbenzimidazole phospho-D-ribosyltransferase (EC 2.4.2.21), encoded by ECO103_2452 or MetaCyc_GJA9_2533_MONOMER.
- 2 H(+) + heme b ⇌ Fe(2+) + Protoporphyrin in the intracellular. protoheme ferro-lyase (protoporphyrin-forming) (EC 4.99.1.1), encoded by ECO103_0451 or MetaCyc_GJA9_462_MONOMER.
- 4 H(+) + 4 Fe(2+) + dioxygen ⇌ 4 Fe(3+) + 2 H2O in the intracellular. Fe(II):oxygen oxidoreductase (EC 1.16.3.1), encoded by ECO103_2164.
- H(+) + 2 H(+) + siroheme ⇌ Fe(2+) + sirohydrochlorin in the intracellular. S-Adenosyl-L-methionine:uroporphyrin-III C-methyltransferase (EC 4.99.1.4), encoded by ECO103_4087.
- H(+) + NADH(2-) + sirohydrochlorin ⇌ NAD(+) + dihydrosirohydrochlorin in the intracellular. S-Adenosyl-L-methionine:uroporphyrin-III C-methyltransferase (EC 1.3.1.76, 2.1.1.107), encoded by ECO103_4087.
- H(+) + 2 S-adenosyl-L-homocysteine + dihydrosirohydrochlorin ⇌ 2 S-adenosyl-L-methionine + uroporphyrinogen III(8-) in the intracellular. S-adenosyl-L-methionine:uroporphyrin-III C-methyltransferase (EC 2.1.1.107), encoded by ECO103_4087 or ECO103_4364.
- 2 CO(2) + 2 5'-deoxyadenosine + protoporphyrinogen(2-) + 2 L-methionine zwitterion ⇌ 2 S-adenosyl-L-methionine + coproporphyrinogen III(4-) in the intracellular. coproporphyrinogen-III:S-adenosyl-L-methionine oxidoreductase(decarboxylating) (EC 1.3.99.22), encoded by ECO103_3535 or ECO103_4304 or ECO103_2954 or MetaCyc_GJA9_3050_MONOMER or MetaCyc_GJA9_4451_MONOMER.
- H(+) + precorrin-5(8-) + S-adenosyl-L-homocysteine ⇌ precorrin-4(8-) + S-adenosyl-L-methionine in the intracellular. S-adenosyl-L-methionine:precorrin-4 C11 methyltransferase (EC 2.1.1.133), encoded by MetaCyc_GJA9_4233_MONOMER.
- 2 H(+) + dioxygen + coproporphyrinogen III(4-) ⇌ 2 CO(2) + 2 H2O + protoporphyrinogen(2-) in the intracellular. Coproporphyrinogen:oxygen oxidoreductase(decarboxylating) (EC 1.3.3.3), encoded by ECO103_2954 or ECO103_3535 or ECO103_4304 or MetaCyc_GJA9_3050_MONOMER.
- 4 H(+) + uroporphyrinogen III(8-) ⇌ 4 CO(2) + coproporphyrinogen III(4-) in the intracellular. Uroporphyrinogen-III carboxy-lyase (EC 4.1.1.37), encoded by ECO103_4746 or MetaCyc_GJA9_4925_MONOMER.
- 4 H(+) + uroporphyrinogen I ⇌ 4 CO(2) + coproporphyrinogen I in the intracellular. Uroporphyrinogen I carboxy-lyase (EC 4.1.1.37), encoded by ECO103_4746 or MetaCyc_GJA9_4925_MONOMER.
- Protoporphyrin + 3 Menaquinol ⇌ protoporphyrinogen(2-) + 3 Menaquinone in the intracellular. protoporphyrinogen IX:menaquinone oxidoreductase (EC 1.3.5.3), encoded by ECO103_4315.
- 3 hydrogen peroxide + Protoporphyrin ⇌ protoporphyrinogen(2-) + 3 dioxygen in the intracellular. protoporphyrinogen-IX:oxygen oxidoreductase (EC 1.3.3.4), encoded by ECO103_4315 or MetaCyc_GJA9_4469_MONOMER.
- H2O + uroporphyrinogen III(8-) ⇌ preuroporphyrinogen(8-) in the intracellular. Hydroxymethylbilane hydro-lyase(cyclizing) (EC 4.2.1.75), encoded by ECO103_4363.
- H2O + 4 porphobilinogen(1-) ⇌ 4 NH4(+) + preuroporphyrinogen(8-) in the intracellular. porphobilinogen:(4-[2-carboxyethyl]-3-[carboxymethyl]pyrrol-2-yl)methyltransferase (hydrolysing) (EC 2.5.1.61, 4.2.1.24, 4.3.1.8), encoded by ECO103_4362.
- H(+) + 2 H2O + NAD(+) + 2 cob(II)alamin ⇌ 2 H(+) + NADH(2-) + 2 hydroxocobalamin in the intracellular. NADH:cob(III)alamine oxidoreductase (EC 1.16.1.3), encoded by ECO103_4321.
- H(+) + 2 H2O + porphobilinogen(1-) ⇌ 2 5-aminolevulinate in the intracellular. 5-aminolevulinate hydro-lyase (adding 5-aminolevulinate and cyclizing; porphobilinogen-forming) (EC 4.2.1.24), encoded by ECO103_0348 or MetaCyc_GJA9_358_MONOMER.
- H(+) + ATP + Cob(I)yrinate a,c diamide ⇌ adenosylcob(III)yrinate a,c-diamide + triphosphate(4-) in the intracellular. ATP:cob(I)yrinic acid-a,c-diamide Cobeta-adenosyltransferase (EC 2.5.1.17), encoded by ECO103_1431.
- 4 H(+) + 4 ADP + adenosylcobyrate + 4 L-glutamate + 4 phosphate ⇌ adenosylcob(III)yrinate a,c-diamide + 4 H2O + 4 ATP + 4 L-glutamine zwitterion in the intracellular. R05225 (EC 6.3.5.10), no gene assigned.
- 2 H2O + 2 ATP + 2 L-glutamine zwitterion + hydrogenobyrinate ⇌ 2 H(+) + 2 ADP + 2 L-glutamate + 2 phosphate + hydrogenobyrinate a,c-diamide in the intracellular. R05224 (EC 6.3.5.9), no gene assigned.
- H2O + ATP + Co(2+) + hydrogenobyrinate a,c-diamide ⇌ 3 H(+) + ADP + phosphate + cob(II)yrinic acid a,c diamide(4-) in the intracellular. hydrogenobyrinic-acid-a,c-diamide:cobalt cobalt-ligase (ADP-forming) (EC 6.6.1.2), no gene assigned.
- H(+) + cob(I)inamide + ATP ⇌ triphosphate(4-) + adenosylcobinamide in the intracellular. ATP:cobinamide Cobeta-adenosyltransferase (EC 2.5.1.17), encoded by ECO103_1431.
- H(+) + ADP + adenosylcobinamide phosphate(1-) ⇌ ATP + adenosylcobinamide in the intracellular. R05221 (EC 2.7.1.156), encoded by ECO103_2454.
- H(+) + GTP + adenosylcobinamide ⇌ H(+) + GDP(2-) + adenosylcobinamide phosphate(1-) in the intracellular. R06558 (EC 2.7.1.156), encoded by ECO103_2454.
- H(+) + ADP + adenosylcobinamide phosphate(1-) + phosphate ⇌ (R)-1-ammoniopropan-2-yl phosphate(1-) + ATP + adenosylcobyrate in the intracellular. adenosylcobyric acid:(R)-1-aminopropan-2-yl phosphate ligase (EC 6.3.1.10), no gene assigned.
- H(+) + ATP + cob(I)alamin ⇌ triphosphate(4-) + adenosylcobalamin in the intracellular. ATP:cob(I)alamin Co-beta-adenosyltransferase (EC 2.5.1.17), encoded by ECO103_2968 or MetaCyc_GJA9_1473_MONOMER or MetaCyc_GJA9_3064_MONOMER.
- H(+) + precorrin-8X(7-) ⇌ hydrogenobyrinate in the intracellular. Precorrin 8X 11,12-methylmutase (EC 5.4.1.2), no gene assigned.